One subsystem of SRR9275470.asm1 (Gibbons-Lab/2021_microbiome_course_data), a genome-scale metabolic model of an organism or community that the file does not name: 194 reactions and 91 genes (part 1 of 2).
The model file names no subsystems; reactions are grouped by the subsystem or pathway that their identifiers have in BiGG, VMH, KEGG or MetaCyc, so a group may be only a fragment of its pathway.

1. 1,2 diacylglycerol transport via flipping (periplasm to cytoplasm, n-C14:0)
   1,2-Diacyl-sn-glycerol (ditetradecanoyl, n-C14:0) [periplasm] => 1,2-Diacyl-sn-glycerol (ditetradecanoyl, n-C14:0) [cytosol]

2. 1,2 diacylglycerol transport via flipping (periplasm to cytoplasm, n-C14:1)
   1,2-Diacyl-sn-glycerol (ditetradec-7-enoyl, n-C14:1) [periplasm] => 1,2-Diacyl-sn-glycerol (ditetradec-7-enoyl, n-C14:1) [cytosol]

3. 1,2 diacylglycerol transport via flipping (periplasm to cytoplasm, n-C16:0)
   1,2-Diacyl-sn-glycerol (dihexadecanoyl, n-C16:0) [periplasm] => 1,2-Diacyl-sn-glycerol (dihexadecanoyl, n-C16:0) [cytosol]

4. 1,2 diacylglycerol transport via flipping (periplasm to cytoplasm, n-C16:1)
   1,2-Diacyl-sn-glycerol (dihexadec-9-enoyl, n-C16:1) [periplasm] => 1,2-Diacyl-sn-glycerol (dihexadec-9-enoyl, n-C16:1) [cytosol]

5. 1,2 diacylglycerol transport via flipping (periplasm to cytoplasm, n-C18:0)
   1,2-Diacyl-sn-glycerol (dioctadecanoyl, n-C18:0) [periplasm] => 1,2-Diacyl-sn-glycerol (dioctadecanoyl, n-C18:0) [cytosol]

6. 1,2 diacylglycerol transport via flipping (periplasm to cytoplasm, n-C18:1)
   1,2-Diacyl-sn-glycerol (dioctadec-11-enoyl, n-C18:1) [periplasm] => 1,2-Diacyl-sn-glycerol (dioctadec-11-enoyl, n-C18:1) [cytosol]

7. 2 5 diketo D gluconate transport via proton symport  reversible  periplasm
   2,5-diketo-D-gluconate [periplasm] + H+ [periplasm] => 2,5-diketo-D-gluconate [cytosol] + H+ [cytosol]

8. 2-Acyl-sn-glycero-3-phosphoethanolamine (n-C12:0) transporter via facilitated diffusion (periplasm)
   2-Acyl-sn-glycero-3-phosphoethanolamine (n-C12:0) [periplasm] => 2-Acyl-sn-glycero-3-phosphoethanolamine (n-C12:0) [cytosol]

9. 2-Acyl-sn-glycero-3-phosphoethanolamine (n-C14:0) transporter via facilitated diffusion (periplasm)
   2-Acyl-sn-glycero-3-phosphoethanolamine (n-C14:0) [periplasm] => 2-Acyl-sn-glycero-3-phosphoethanolamine (n-C14:0) [cytosol]

10. 2-Acyl-sn-glycero-3-phosphoethanolamine (n-C14:1) transporter via facilitated diffusion (periplasm)
   2-Acyl-sn-glycero-3-phosphoethanolamine (n-C14:1) [periplasm] => 2-Acyl-sn-glycero-3-phosphoethanolamine (n-C14:1) [cytosol]

11. 2-Acyl-sn-glycero-3-phosphoethanolamine (n-C16:0) transporter via facilitated diffusion (periplasm)
   2-Acyl-sn-glycero-3-phosphoethanolamine (n-C16:0) [periplasm] => 2-Acyl-sn-glycero-3-phosphoethanolamine (n-C16:0) [cytosol]

12. 2-Acyl-sn-glycero-3-phosphoethanolamine (n-C16:1) transporter via facilitated diffusion (periplasm)
   2-Acyl-sn-glycero-3-phosphoethanolamine (n-C16:1) [periplasm] => 2-Acyl-sn-glycero-3-phosphoethanolamine (n-C16:1) [cytosol]

13. 2-Acyl-sn-glycero-3-phosphoethanolamine (n-C18:0) transporter via facilitated diffusion (periplasm)
   2-Acyl-sn-glycero-3-phosphoethanolamine (n-C18:0) [periplasm] => 2-Acyl-sn-glycero-3-phosphoethanolamine (n-C18:0) [cytosol]

14. 2-Acyl-sn-glycero-3-phosphoethanolamine (n-C18:1) transporter via facilitated diffusion (periplasm)
   2-Acyl-sn-glycero-3-phosphoethanolamine (n-C18:1) [periplasm] => 2-Acyl-sn-glycero-3-phosphoethanolamine (n-C18:1) [cytosol]

15. 2-Acyl-sn-glycero-3-phosphoglycerol (n-C12:0) transporter via facilitated diffusion (periplasm)
   2-Acyl-sn-glycero-3-phosphoglycerol (n-C12:0) [periplasm] => 2-Acyl-sn-glycero-3-phosphoglycerol (n-C12:0) [cytosol]

16. 2-Acyl-sn-glycero-3-phosphoglycerol (n-C14:0) transporter via facilitated diffusion (periplasm)
   2-Acyl-sn-glycero-3-phosphoglycerol (n-C14:0) [periplasm] => 2-Acyl-sn-glycero-3-phosphoglycerol (n-C14:0) [cytosol]

17. 2-Acyl-sn-glycero-3-phosphoglycerol (n-C14:1) transporter via facilitated diffusion (periplasm)
   2-Acyl-sn-glycero-3-phosphoglycerol (n-C14:1) [periplasm] => 2-Acyl-sn-glycero-3-phosphoglycerol (n-C14:1) [cytosol]

18. 2-Acyl-sn-glycero-3-phosphoglycerol (n-C16:0) transporter via facilitated diffusion (periplasm)
   2-Acyl-sn-glycero-3-phosphoglycerol (n-C16:0) [periplasm] => 2-Acyl-sn-glycero-3-phosphoglycerol (n-C16:0) [cytosol]

19. 2-Acyl-sn-glycero-3-phosphoglycerol (n-C16:1) transporter via facilitated diffusion (periplasm)
   2-Acyl-sn-glycero-3-phosphoglycerol (n-C16:1) [periplasm] => 2-Acyl-sn-glycero-3-phosphoglycerol (n-C16:1) [cytosol]

20. 2-Acyl-sn-glycero-3-phosphoglycerol (n-C18:0) transporter via facilitated diffusion (periplasm)
   2-Acyl-sn-glycero-3-phosphoglycerol (n-C18:0) [periplasm] => 2-Acyl-sn-glycero-3-phosphoglycerol (n-C18:0) [cytosol]

21. 2-Acyl-sn-glycero-3-phosphoglycerol (n-C18:1) transporter via facilitated diffusion (periplasm)
   2-Acyl-sn-glycero-3-phosphoglycerol (n-C18:1) [periplasm] => 2-Acyl-sn-glycero-3-phosphoglycerol (n-C18:1) [cytosol]

22. 4-aminobutyrate transport in via proton symport (periplasm)
   4-Aminobutanoate [periplasm] + H+ [periplasm] => 4-Aminobutanoate [cytosol] + H+ [cytosol]
   Genes: k141_64_124 or k141_78_38

23. N-Acetyl-D-glucosamine transport via PEP:Pyr PTS  (periplasm)
   N-Acetyl-D-glucosamine [periplasm] + Phosphoenolpyruvate [cytosol] => N-Acetyl-D-glucosamine 6-phosphate [cytosol] + Pyruvate [cytosol]
   Genes: k141_60_16 or k141_76_87 or (k141_60_16 and k141_76_87)

24. Adenine transport via proton symport (reversible) (periplasm)
   Adenine [periplasm] + H+ [periplasm] => Adenine [cytosol] + H+ [cytosol]
   Genes: k141_87_7 or k141_97_11

25. Adenosine transport in via proton symport (periplasm)
   Adenosine [periplasm] + H+ [periplasm] => Adenosine [cytosol] + H+ [cytosol]

26. AEP transport via ABC system periplasm
   2-Aminoethylphosphonate [periplasm] + ATP [cytosol] + H2O [cytosol] => 2-Aminoethylphosphonate [cytosol] + ADP [cytosol] + H+ [cytosol] + Phosphate [cytosol]
   Genes: k141_76_221 or k141_97_34

27. D-alanyl-D-alanine (DalaDala) transport via ABC system (periplasm)
   D-Alanyl-D-alanine [periplasm] + ATP [cytosol] + H2O [cytosol] => ADP [cytosol] + D-Alanyl-D-alanine [cytosol] + H+ [cytosol] + Phosphate [cytosol]
   Genes: (k141_42_181 and k141_42_182) or (k141_42_180 and k141_67_103 and k141_67_54) or (k141_42_181 and k141_42_182 and k141_67_103) or (k141_42_180 and k141_42_184 and k141_67_103 and k141_67_54) or (k141_42_181 and k141_67_103 and k141_67_53 and k141_67_54) or (k141_67_101 and k141_67_103 and k141_67_53 and k141_67_54)

28. Arbutin transport via PEP:Pyr PTS (periplasm)
   Arbutin [periplasm] + Phosphoenolpyruvate [cytosol] => Arbutin 6-phosphate [cytosol] + Pyruvate [cytosol]
   Genes: k141_76_87 or (k141_60_16 and k141_76_87)

29. L-aspartate transport via ABC system (periplasm), EC 3.6.3.21
   L-Aspartate [periplasm] + ATP [cytosol] + H2O [cytosol] => ADP [cytosol] + L-Aspartate [cytosol] + H+ [cytosol] + Phosphate [cytosol]
   Genes: (k141_29_14 and k141_29_16) or (k141_29_16 and k141_42_140) or (k141_124_42 and k141_29_14 and k141_29_16) or (k141_29_14 and k141_29_16 and k141_42_140)

30. Succinate:aspartate antiporter (periplasm)
   L-Aspartate [periplasm] + Succinate [cytosol] <=> L-Aspartate [cytosol] + Succinate [periplasm]
   Genes: k141_86_8

31. Succinate:fumarate antiporter (periplasm)
   Fumarate [periplasm] + Succinate [cytosol] <=> Fumarate [cytosol] + Succinate [periplasm]
   Genes: k141_86_8

32. Succinate:malate antiporter (periplasm)
   L-Malate [periplasm] + Succinate [cytosol] <=> L-Malate [cytosol] + Succinate [periplasm]
   Genes: k141_86_8

33. Beta-alanine transport in via proton symport (periplasm)
   Beta-Alanine [periplasm] + H+ [periplasm] => Beta-Alanine [cytosol] + H+ [cytosol]
   Genes: k141_64_124 or k141_76_21

34. Calcium transport via ABC system (periplasm), EC 3.6.3.8
   ATP [cytosol] + Calcium [periplasm] + H2O [cytosol] => ADP [cytosol] + Calcium [cytosol] + H+ [cytosol] + Phosphate [cytosol]
   Genes: k141_114_117 or k141_67_47

35. Lysine/Cadaverine antiporter (periplasm)
   1,5-Diaminopentane [cytosol] + H+ [periplasm] + L-Lysine [periplasm] => 1,5-Diaminopentane [periplasm] + H+ [cytosol] + L-Lysine [cytosol]

36. Cellobiose transport via PEPPyr PTS
   Cellobiose [extracellular space] + Phosphoenolpyruvate [cytosol] => 6-Phospho-beta-D-glucosyl-(1,4)-D-glucose [cytosol] + Pyruvate [cytosol]
   Genes: k141_76_87 or (k141_60_16 and k141_76_87)

37. L-Cysteinylglycine (Cys-Gly) transport via ABC system (periplasm)
   ATP [cytosol] + Cys Gly [periplasm] + H2O [cytosol] => ADP [cytosol] + Cys Gly [cytosol] + H+ [cytosol] + Phosphate [cytosol]
   Genes: (k141_42_180 and k141_67_103 and k141_67_54) or (k141_42_180 and k141_42_184 and k141_67_103 and k141_67_54) or (k141_42_181 and k141_67_103 and k141_67_53 and k141_67_54) or (k141_67_101 and k141_67_103 and k141_67_53 and k141_67_54)

38. Citrate proton symport periplasm
   Citrate [periplasm] + H+ [periplasm] => Citrate [cytosol] + H+ [cytosol]
   Genes: k141_29_24 or k141_98_58

39. CO2 transporter via diffusion (periplasm)
   CO2 [periplasm] <=> CO2 [cytosol]
   Genes: none (spontaneous)

40. Crotonobetaine transport via ABC system (periplasm)
   ATP [cytosol] + Crotonobetaine [periplasm] + H2O [cytosol] => ADP [cytosol] + Crotonobetaine [cytosol] + H+ [cytosol] + Phosphate [cytosol]
   Genes: k141_45_32 or k141_76_9

41. Cronobetaine outward transport (H+ antiport)
   Crotonobetaine [periplasm] + H+ [periplasm] <=> Crotonobetaine [cytosol] + H+ [cytosol]
   Genes: k141_29_24

42. Copper transport via ABC system (periplasm), EC 3.6.3.4
   ATP [cytosol] + Copper [periplasm] + H2O [cytosol] => ADP [cytosol] + Copper [cytosol] + H+ [cytosol] + Phosphate [cytosol]
   Genes: k141_76_89 or (k141_36_32 and k141_42_21)

43. Cytidine transport in via proton symport (periplasm)
   Cytidine [periplasm] + H+ [periplasm] => Cytidine [cytosol] + H+ [cytosol]

44. Co transport via diffusion (periplasm to cytosol)
   Carbon monoxide [periplasm] <=> Carbon monoxide [cytosol]
   Genes: none (spontaneous)

45. D-alanine transport via ABC peptide transporter
   D-Alanine [periplasm] + ATP [cytosol] + H2O [cytosol] => ADP [cytosol] + D-Alanine [cytosol] + H+ [cytosol] + Phosphate [cytosol]
   Genes: k141_98_64 and k141_98_65

46. D-alanine transport in via proton symport (periplasm)
   D-Alanine [periplasm] + H+ [periplasm] => D-Alanine [cytosol] + H+ [cytosol]
   Genes: k141_76_21

47. D-serine transport in via proton symport (periplasm)
   H+ [periplasm] + D-Serine [periplasm] => H+ [cytosol] + D-Serine [cytosol]
   Genes: k141_76_21

48. 1-deoxy-d-xyluose transport
   1-deoxy-D-xylulose [periplasm] + H+ [periplasm] => 1-deoxy-D-xylulose [cytosol] + H+ [cytosol]

49. Ethanolamine transport in via proton symport
   Ethanolamine [periplasm] + H+ [periplasm] => Ethanolamine [cytosol] + H+ [cytosol]
   Genes: k141_42_172

50. Formaldehyde transport via diffusion (periplasm)
   Formaldehyde [periplasm] <=> Formaldehyde [cytosol]
   Genes: none (spontaneous)

51. Enterochelin transport2 via ABC system periplasm
   ATP [cytosol] + Enterochelin [cytosol] + H2O [cytosol] => ADP [cytosol] + Enterochelin [periplasm] + H+ [cytosol] + Phosphate [cytosol]
   Genes: k141_76_41

52. Fructose transport via PEP:Pyr PTS (f6p generating) (periplasm)
   D-Fructose [periplasm] + Phosphoenolpyruvate [cytosol] => D-Fructose 6-phosphate [cytosol] + Pyruvate [cytosol]
   Genes: k141_76_87

53. D-fructose transport via PEP:Pyr PTS (periplasm)
   D-Fructose [periplasm] + Phosphoenolpyruvate [cytosol] => D-Fructose 1-phosphate [cytosol] + Pyruvate [cytosol]
   Genes: k141_76_87

54. Fumarate transport via proton symport (3 H) (periplasm)
   Fumarate [periplasm] + 3 H+ [periplasm] => Fumarate [cytosol] + 3 H+ [cytosol]
   Genes: k141_86_8

55. Sn-glycerol-3-phosphocholine transport via ABC system (periplasm)
   ATP [cytosol] + Sn-Glycero-3-phosphocholine [periplasm] + H2O [cytosol] => ADP [cytosol] + Sn-Glycero-3-phosphocholine [cytosol] + H+ [cytosol] + Phosphate [cytosol]
   Genes: (k141_114_112 and k141_128_4 and k141_76_52) or (k141_114_112 and k141_76_52 and k141_77_6)

56. Sn-glycerol-3-phosphoethanolamine transport via ABC system (periplasm)
   ATP [cytosol] + Sn-Glycero-3-phosphoethanolamine [periplasm] + H2O [cytosol] => ADP [cytosol] + Sn-Glycero-3-phosphoethanolamine [cytosol] + H+ [cytosol] + Phosphate [cytosol]
   Genes: (k141_114_112 and k141_128_4 and k141_76_52) or (k141_114_112 and k141_76_52 and k141_77_6)

57. Sn-glycerol-3-phosphoglycerol transport via ABC system (periplasm)
   ATP [cytosol] + Glycerophosphoglycerol [periplasm] + H2O [cytosol] => ADP [cytosol] + Glycerophosphoglycerol [cytosol] + H+ [cytosol] + Phosphate [cytosol]
   Genes: (k141_114_112 and k141_128_4 and k141_76_52) or (k141_114_112 and k141_76_52 and k141_77_6)

58. Sn-glycerol-3-phosphoethanolamine transport via ABC system (periplasm)
   ATP [cytosol] + Sn-Glycero-3-phospho-1-inositol [periplasm] + H2O [cytosol] => ADP [cytosol] + Sn-Glycero-3-phospho-1-inositol [cytosol] + H+ [cytosol] + Phosphate [cytosol]
   Genes: (k141_114_112 and k141_128_4 and k141_76_52) or (k141_114_112 and k141_76_52 and k141_77_6)

59. Sn-glycerol-3-phosphoserine transport via ABC system (periplasm)
   ATP [cytosol] + Glycerophosphoserine [periplasm] + H2O [cytosol] => ADP [cytosol] + Glycerophosphoserine [cytosol] + H+ [cytosol] + Phosphate [cytosol]
   Genes: (k141_114_112 and k141_128_4 and k141_76_52) or (k141_114_112 and k141_76_52 and k141_77_6)

60. D-galactose transport via ABC system (periplasm), EC 3.6.3.17
   ATP [cytosol] + D-Galactose [periplasm] + H2O [cytosol] => ADP [cytosol] + D-Galactose [cytosol] + H+ [cytosol] + Phosphate [cytosol]
   Genes: k141_29_2 or (k141_29_2 and k141_90_46) or (k141_90_46 and k141_90_47) or (k141_29_1 and k141_29_2 and k141_29_4) or (k141_29_1 and k141_29_2 and k141_29_3 and k141_29_4)

61. D-galactose transport in via proton symport (periplasm)
   D-Galactose [periplasm] + H+ [periplasm] => D-Galactose [cytosol] + H+ [cytosol]
   Genes: k141_60_17

62. D-glucose transport via ABC system (periplasm), EC 3.6.3.17
   ATP [cytosol] + D-Glucose [periplasm] + H2O [cytosol] => ADP [cytosol] + D-Glucose [cytosol] + H+ [cytosol] + Phosphate [cytosol]
   Genes: k141_29_2 or (k141_114_112 and k141_45_12) or (k141_29_2 and k141_90_46) or (k141_90_46 and k141_90_47)

63. D-glucose transport via PEP:Pyr PTS (periplasm)
   D-Glucose [periplasm] + Phosphoenolpyruvate [cytosol] => D-Glucose 6-phosphate [cytosol] + Pyruvate [cytosol]
   Genes: k141_76_87

64. D-glucose transport in via proton symport (periplasm)
   D-Glucose [periplasm] + H+ [periplasm] => D-Glucose [cytosol] + H+ [cytosol]
   Genes: k141_60_17

65. Glutarate reversible transport via symport  periplasm
   Glutarate [periplasm] + H+ [periplasm] => Glutarate [cytosol] + H+ [cytosol]
   Genes: k141_29_24

66. L-glutamate transport via ABC system (periplasm), EC 3.6.3.21
   ATP [cytosol] + L-Glutamate [periplasm] + H2O [cytosol] => ADP [cytosol] + L-Glutamate [cytosol] + H+ [cytosol] + Phosphate [cytosol]
   Genes: (k141_29_14 and k141_29_16) or (k141_29_16 and k141_42_140) or (k141_124_42 and k141_29_14 and k141_29_16) or (k141_29_14 and k141_29_16 and k141_42_140)

67. Sn-Glycerol 3-phosphate transport via ABC system (periplasm), EC 3.6.3.20
   ATP [cytosol] + Glycerol 3-phosphate [periplasm] + H2O [cytosol] => ADP [cytosol] + Glycerol 3-phosphate [cytosol] + H+ [cytosol] + Phosphate [cytosol]
   Genes: (k141_114_112 and k141_128_4 and k141_76_52) or (k141_114_112 and k141_76_52 and k141_77_6)

68. Glycerol transport via channel (periplasm)
   Glycerol [cytosol] <=> Glycerol [periplasm]
   Genes: k141_76_88 (can also be spontaneous)

69. Guanosine transport in via proton symport (periplasm)
   Guanosine [periplasm] + H+ [periplasm] => Guanosine [cytosol] + H+ [cytosol]

70. Guanine transport in via proton symport (periplasm)
   Guanine [periplasm] + H+ [periplasm] => Guanine [cytosol] + H+ [cytosol]
   Genes: k141_87_7 or k141_97_11

71. Guanine transport via diffusion (periplasm)
   Guanine [periplasm] <=> Guanine [cytosol]
   Genes: k141_87_7 or k141_98_46

72. H2O transport via diffusion (periplasm)
   H2O [periplasm] <=> H2O [cytosol]
   Genes: k141_64_100 or k141_76_88 (can also be spontaneous)

73. Hydrogen transport diffusion (periplasm)
   Hydrogen [periplasm] <=> Hydrogen [cytosol]
   Genes: none (spontaneous)

74. Mercury  Hg2  transport via diffusion  periplasm to cytoplasm
   Mercury charged 2 [periplasm] => Mercury charged 2 [cytosol]

75. L-histidine transport via ABC system (periplasm), EC 3.6.3.21
   ATP [cytosol] + H2O [cytosol] + L-Histidine [periplasm] => ADP [cytosol] + H+ [cytosol] + L-Histidine [cytosol] + Phosphate [cytosol]
   Genes: k141_42_140 or (k141_42_140 and k141_99_5) or (k141_124_42 and k141_29_14 and k141_29_16) or (k141_29_15 and k141_42_140 and k141_99_5) or (k141_98_62 and k141_98_64 and k141_98_65 and k141_98_66 and k141_98_67)

76. L-histidine reversible transport via proton symport (periplasm)
   H+ [periplasm] + L-Histidine [periplasm] => H+ [cytosol] + L-Histidine [cytosol]
   Genes: k141_76_17

77. L-homoserineserine efflux via proton symport
   H+ [periplasm] + L-Homoserine [cytosol] => H+ [cytosol] + L-Homoserine [periplasm]
   Genes: k141_78_34

78. Hypoxanthine transport in via proton symport (periplasm)
   H+ [periplasm] + Hypoxanthine [periplasm] => H+ [cytosol] + Hypoxanthine [cytosol]
   Genes: k141_87_7

79. Hypoxanthine transport (periplasm)
   Hypoxanthine [periplasm] <=> Hypoxanthine [cytosol]
   Genes: k141_87_7

80. L-lysine transport via ABC system (periplasm), EC 3.6.3.21
   ATP [cytosol] + H2O [cytosol] + L-Lysine [periplasm] => ADP [cytosol] + H+ [cytosol] + L-Lysine [cytosol] + Phosphate [cytosol]
   Genes: k141_42_140 or (k141_124_41 and k141_29_16) or (k141_124_41 and k141_99_5) or (k141_42_140 and k141_99_5) or (k141_42_140 and k141_99_5 and k141_99_6) or (k141_124_41 and k141_124_44 and k141_29_13 and k141_99_5)

81. L-lysine transport in via proton symport (periplasm)
   H+ [periplasm] + L-Lysine [periplasm] => H+ [cytosol] + L-Lysine [cytosol]
   Genes: k141_64_163

82. Maltohexaose transport via ABC system (periplasm)
   ATP [cytosol] + H2O [cytosol] + Maltohexaose [periplasm] => ADP [cytosol] + H+ [cytosol] + Maltohexaose [cytosol] + Phosphate [cytosol]
   Genes: (k141_114_112 and k141_76_9) or (k141_114_112 and k141_76_52 and k141_76_9)

83. Maltose transport via ABC system (periplasm), EC 3.6.3.19
   ATP [cytosol] + H2O [cytosol] + Maltose [periplasm] => ADP [cytosol] + H+ [cytosol] + Maltose [cytosol] + Phosphate [cytosol]
   Genes: (k141_114_112 and k141_76_9) or (k141_114_112 and k141_76_52 and k141_76_9)

84. Maltose transport via PEP:Pyr PTS (periplasm)
   Maltose [periplasm] + Phosphoenolpyruvate [cytosol] => Maltose 6'-phosphate [cytosol] + Pyruvate [cytosol]
   Genes: k141_76_87

85. Melibiose transport in via symport (periplasm)
   H+ [periplasm] + Melibiose [periplasm] => H+ [cytosol] + Melibiose [cytosol]
   Genes: k141_124_71

86. Methanol reversible transport via diffusion (periplasm)
   Methanol [periplasm] <=> Methanol [cytosol]
   Genes: none (spontaneous)

87. D-methionine transport via ABC system (periplasm)
   ATP [cytosol] + H2O [cytosol] + D-Methionine [periplasm] => ADP [cytosol] + H+ [cytosol] + D-Methionine [cytosol] + Phosphate [cytosol]
   Genes: (k141_108_7 and k141_108_8) or (k141_108_8 and k141_108_9)

88. S-methylmethionine permease (periplasm)
   H+ [periplasm] + S-Methyl-L-methionine [periplasm] => H+ [cytosol] + S-Methyl-L-methionine [cytosol]
   Genes: k141_64_163

89. Ammonium transport out via K+ antiport (periplasm)
   Potassium [cytosol] + Ammonium [periplasm] => Potassium [periplasm] + Ammonium [cytosol]
   Genes: k141_41_24

90. Phosphatidate transport via ABC system (n-C12:0, periplasm)
   ATP [cytosol] + H2O [cytosol] + 1,2-didodecanoyl-sn-glycerol 3-phosphate [cytosol] => ADP [cytosol] + H+ [cytosol] + 1,2-didodecanoyl-sn-glycerol 3-phosphate [periplasm] + Phosphate [cytosol]
   Genes: k141_76_42

91. Phosphatidate transport via ABC system (n-C14:0, periplasm)
   ATP [cytosol] + H2O [cytosol] + 1,2-ditetradecanoyl-sn-glycerol 3-phosphate [cytosol] => ADP [cytosol] + H+ [cytosol] + 1,2-ditetradecanoyl-sn-glycerol 3-phosphate [periplasm] + Phosphate [cytosol]
   Genes: k141_76_42

92. Phosphatidate transport via ABC system (n-C14:1, periplasm)
   ATP [cytosol] + H2O [cytosol] + 1,2-ditetradec-7-enoyl-sn-glycerol 3-phosphate [cytosol] => ADP [cytosol] + H+ [cytosol] + 1,2-ditetradec-7-enoyl-sn-glycerol 3-phosphate [periplasm] + Phosphate [cytosol]
   Genes: k141_76_42

93. Phosphatidate transport via ABC system (n-C16:0, periplasm)
   ATP [cytosol] + H2O [cytosol] + 1,2-dihexadecanoyl-sn-glycerol 3-phosphate [cytosol] => ADP [cytosol] + H+ [cytosol] + 1,2-dihexadecanoyl-sn-glycerol 3-phosphate [periplasm] + Phosphate [cytosol]
   Genes: k141_76_42

94. Phosphatidate transport via ABC system (n-C16:1, periplasm)
   ATP [cytosol] + H2O [cytosol] + 1,2-dihexadec-9-enoyl-sn-glycerol 3-phosphate [cytosol] => ADP [cytosol] + H+ [cytosol] + 1,2-dihexadec-9-enoyl-sn-glycerol 3-phosphate [periplasm] + Phosphate [cytosol]
   Genes: k141_76_42

95. Phosphatidate transport via ABC system (n-C18:0, periplasm)
   ATP [cytosol] + H2O [cytosol] + 1,2-dioctadecanoyl-sn-glycerol 3-phosphate [cytosol] => ADP [cytosol] + H+ [cytosol] + 1,2-dioctadecanoyl-sn-glycerol 3-phosphate [periplasm] + Phosphate [cytosol]
   Genes: k141_76_42

96. Phosphatidate transport via ABC system (n-C18:1, periplasm)
   ATP [cytosol] + H2O [cytosol] + 1,2-dioctadec-11-enoyl-sn-glycerol 3-phosphate [cytosol] => ADP [cytosol] + H+ [cytosol] + 1,2-dioctadec-11-enoyl-sn-glycerol 3-phosphate [periplasm] + Phosphate [cytosol]
   Genes: k141_76_42

97. Phosphatidylethanolamine transport via ABC system (n-C12:0, periplasm)
   ATP [cytosol] + H2O [cytosol] + Phosphatidylethanolamine (didodecanoyl, n-C12:0) [cytosol] => ADP [cytosol] + H+ [cytosol] + Phosphatidylethanolamine (didodecanoyl, n-C12:0) [periplasm] + Phosphate [cytosol]
   Genes: k141_76_42

98. Phosphatidylethanolamine transport via ABC system (n-C14:0, periplasm)
   ATP [cytosol] + H2O [cytosol] + Phosphatidylethanolamine (ditetradecanoyl, n-C14:0) [cytosol] => ADP [cytosol] + H+ [cytosol] + Phosphatidylethanolamine (ditetradecanoyl, n-C14:0) [periplasm] + Phosphate [cytosol]
   Genes: k141_76_42

Subsystem: Transport, Inner Membrane